1263002.0 (lanl/friendlyNets): glycine biosynthesis II
Organism: Firmicutes bacterium CAG:124
3 reactions.
The model file names no subsystems; reactions are grouped by the subsystem or pathway that their identifiers have in BiGG, VMH, KEGG or MetaCyc, so a group may be only a fragment of its pathway.

1. RXN-8629, EC 1.8.1.4
   DIHYDROLIPOYL-GCVH + NAD => PROTEIN-LIPOYLLYSINE + NADH + H+  (cytosol)

2. glycine:H-protein-lipoyllysine oxidoreductase (decarboxylating, acceptor-amino-methylating), EC 1.4.4.2
   Glycine + H+ + PROTEIN-LIPOYLLYSINE => CO2 + AMINOMETHYLDIHYDROLIPOYL-GCVH  (cytosol)

3. [protein]-8-S-aminomethyldihydrolipoyllysine:tetrahydrofolate aminomethyltransferase (ammonia-forming), EC 2.1.2.10
   AMINOMETHYLDIHYDROLIPOYL-GCVH + Tetrahydrofolate => NH3 + 5-10-Methylenetetrahydrofolate + DIHYDROLIPOYL-GCVH  (cytosol)